Homologous recombination - Staphylococcus aureus subsp. aureus TW20 (MRSA)
KEGG pathway suw03440
Organism: Staphylococcus aureus subsp. aureus TW20 (MRSA) (Prokaryotes > Bacteria > Bacilli > Staphylococcus)
Derived from the reference map by orthology, which does not show that the pathway is active here.
Class: Genetic Information Processing > Replication and repair

Genes:
SATW20_16300: putative single-stranded-DNA-specificexonuclease [K07462; EC 3.1.-.-]
SATW20_21200: phage putative phosphoesterase [K07462; EC 3.1.-.-]
SATW20_03420: single stranded DNA-binding protein [K03111]
ssb (SATW20_04340): putative single-strand DNA-binding protein [K03111]
SATW20_19790: putative single-strand DNA-binding protein [K03111]
SATW20_22350: putative single strand DNA-binding protein [K03111]
recF (SATW20_00040): DNA replication and repair protein RecF [K03629]
SATW20_15620: putative recombination protein O [K03584]
recR (SATW20_05480): putative recombination protein [K06187]
recA (SATW20_12790): recombinase A [K03553]
polA (SATW20_16800): DNA polymerase I [K02335; EC 2.7.7.7]
ruvA (SATW20_16360): Holliday junction DNA helicase RuvA [K03550]
ruvB (SATW20_16350): Holliday junction DNA helicase [K03551; EC 5.6.2.4]
recG (SATW20_12210): ATP-dependent DNA helicase [K03655; EC 5.6.2.4]
SATW20_16140: conserved hypothetical protein [K03581; EC 3.1.11.5]
dnaE (SATW20_16940): DNA polymerase III alpha subunit [K02337; EC 2.7.7.7]
polC (SATW20_12580): DNA polymerase III PolC-type [K03763; EC 2.7.7.7]
dnaN (SATW20_00020): DNA polymerase III, beta chain [K02338; EC 2.7.7.7]
dnaX (SATW20_05460): DNA polymerase III, tau subunit [K02343; EC 2.7.7.7]
SATW20_15820: conserved hypothetical protein [K02340; EC 2.7.7.7]
holB (SATW20_05520): putative DNA polymerase III, delta' subunit [K02341; EC 2.7.7.7]
SATW20_18880: putative exonuclease [K02342; EC 2.7.7.7]
priA (SATW20_12060): primosomal protein n' [K04066; EC 5.6.2.4]
